De Novo Triacylglycerol Biosynthesis TG(22:1(13Z)/18:3(6Z,9Z,12Z)/18:3(9Z,12Z,15Z)) (SMP0023631, PW024506)

Organism: Homo sapiens
Category: Metabolic

Steps
1. NADH + Dihydroxyacetone phosphate + Hydrogen Ion => NAD + Glycerol 3-phosphate; catalyst: Glycerol-3-phosphate dehydrogenase [NAD(+)], cytoplasmic (GPD1)
2. Glycerol 3-phosphate + Erucoyl-CoA => Coenzyme A + LPA(22:1(13Z)/0:0); catalyst: Glycerol-3-phosphate acyltransferase 1, mitochondrial (GPAM)
3. LPA(22:1(13Z)/0:0) + gamma-Linolenoyl-CoA => Coenzyme A + PA(22:1(13Z)/18:3(6Z,9Z,12Z)); catalyst: 1-acyl-sn-glycerol-3-phosphate acyltransferase alpha (AGPAT1)
4. Water + PA(22:1(13Z)/18:3(6Z,9Z,12Z)) => DG(22:1(13Z)/18:3(6Z,9Z,12Z)/0:0) + Phosphate; catalyst: Phosphatidate phosphatase LPIN1 (LPIN1)
5. alpha-Linolenoyl-CoA + DG(22:1(13Z)/18:3(6Z,9Z,12Z)/0:0) => TG(22:1(13Z)/18:3(6Z,9Z,12Z)/18:3(9Z,12Z,15Z)) + Coenzyme A; catalyst: Diacylglycerol O-acyltransferase 1 (DGAT1)

Linked pathways
Glycolysis via Dihydroxyacetone phosphate

Proteins
Glycerol-3-phosphate acyltransferase 1, mitochondrial (GPAM, Q9HCL2); Glycerol-3-phosphate dehydrogenase [NAD(+)], cytoplasmic (GPD1, P21695); 1-acyl-sn-glycerol-3-phosphate acyltransferase alpha (AGPAT1, Q99943); Diacylglycerol O-acyltransferase 1 (DGAT1, O75907); Phosphatidate phosphatase LPIN1 (LPIN1, Q14693)

Metabolites
Coenzyme A; DG(22:1(13Z)/18:3(6Z,9Z,12Z)/0:0); Dihydroxyacetone phosphate; Erucoyl-CoA; Glycerol 3-phosphate; Hydrogen Ion; LPA(22:1(13Z)/0:0); NAD; NADH; PA(22:1(13Z)/18:3(6Z,9Z,12Z)); Phosphate; TG(22:1(13Z)/18:3(6Z,9Z,12Z)/18:3(9Z,12Z,15Z)); Water; alpha-Linolenoyl-CoA; gamma-Linolenoyl-CoA

Description
A triglyceride (TG, triacylglycerol, TAG, or triacylglyceride) is an ester derived from glycerol and three fatty acids. Triglycerides are the main constituents of body fat in humans and other animals, as well as vegetable fat. They are also present in the blood to enable the bidirectional transference of adipose fat and blood glucose from the liver, and are a major component of human skin oils. (Wikipedia) De novo biosynthesis of triglycerides is also known as the phosphatidic acid pathway, and it is mainly associated with the liver and adipose tissue. All membrane-localized enzymes are coloured dark green in the image. First, dihydroxyacetone phosphate (or glycerone phosphate) from glycolysis is used by the cytosolic enzyme glycerol-3-phosphate dehydrogenase [NAD(+)] to synthesize sn-glycerol 3-phosphate. Second, the mitochondrial outer membrane enzyme glycerol-3-phosphate acyltransferase esterifies an acyl-group to the sn-1 position of sn-glycerol 3-phosphate to form 1-acyl-sn-glycerol 3-phosphate (lysophosphatidic acid or LPA). The next three steps are localized to the endoplasmic reticulum membrane. The enzyme 1-acyl-sn-glycerol-3-phosphate acyltransferase converts LPA into phosphatidic acid (1,2-diacyl-sn-glycerol 3-phosphate) by esterifying an acyl-group to the sn-2 position of the glycerol backbone. Next, magnesium-dependent phosphatidate phosphatase catalyzes the conversion of phosphatidic acid into diacylglycerol. Last, the enzyme diacylglycerol O-acyltransferase synthesizes triacylglycerol from diacylglycerol and a fatty acyl-CoA.

References
PMID 18238778, PMID 21873652, PMID 16214399, PMID 8944226, PMID 24549054, PMID 7772607, PMID 14702039, PMID 17974005